One subsystem of P1_A2 (Mvgnu/glyclact), a genome-scale metabolic model of an organism or community that the file does not name: 8 reactions and 2 genes.
The model file names no subsystems; reactions are grouped by the subsystem or pathway that their identifiers have in BiGG, VMH, KEGG or MetaCyc, so a group may be only a fragment of its pathway.

1. NADH hydratase
   H2O + NADH -> (R)-NADHX  (cytosol)
   Genes: AJJDEDNH_00619 (can also be spontaneous)

2. NADHX epimerase
   Adenosine 5'-(3-{5-[(2S)-5-carbamoyl-2-hydroxy-3,4-dihydropyridin-1-yl]-5-deoxy-?-D-ribofuranosyl} dihydrogen diphosphate) <-> (R)-NADHX  (cytosol)
   Genes: AJJDEDNH_01367

3. NADH hydratase
   H2O + NADH -> Adenosine 5'-(3-{5-[(2S)-5-carbamoyl-2-hydroxy-3,4-dihydropyridin-1-yl]-5-deoxy-?-D-ribofuranosyl} dihydrogen diphosphate)  (cytosol)
   Genes: AJJDEDNH_00619 (can also be spontaneous)

4. NADHX dehydratase
   ADP + Adenosine 5'-(3-{5-[(2S)-5-carbamoyl-2-hydroxy-3,4-dihydropyridin-1-yl]-5-deoxy-?-D-ribofuranosyl} dihydrogen diphosphate) -> AMP + H+ + NADH + Phosphate  (cytosol)
   Genes: AJJDEDNH_01367

5. NADPH hydratase
   H2O + NADPH -> (R)-NADPHX  (cytosol)
   Genes: AJJDEDNH_00619 (can also be spontaneous)

6. NADPHX epimerase
   (R)-NADPHX <-> (S)-NADPHX  (cytosol)
   Genes: AJJDEDNH_01367

7. NADPHX dehydratase
   ADP + (S)-NADPHX -> AMP + H+ + NADPH + Phosphate  (cytosol)
   Genes: AJJDEDNH_01367

8. NADPH hydratase
   H2O + NADPH -> (S)-NADPHX  (cytosol)
   Genes: AJJDEDNH_00619 (can also be spontaneous)

Subsystem: Metabolite Repair